Gut microbiome atlas model msp_0105: Riboflavin metabolism
Organism: Ruminococcus sp. CAG:177 (metagenomic species pangenome msp_0105)
7 reactions.
The model file names no subsystems; reactions are grouped by the subsystem or pathway that their identifiers have in BiGG, VMH, KEGG or MetaCyc, so a group may be only a fragment of its pathway.

1. 6,7-Dimethyl-8-(1-D-ribityl)lumazine:6,7-dimethyl-8-(1-D-ribityl), EC 2.5.1.9
   2 6-7-Dimethyl-8--1-D-ribityllumazine => Riboflavin + 4--1-D-Ribitylamino-5-aminouracil  (cytosol)

2. ATP:riboflavin 5'-phosphotransferase, EC 2.7.1.26
   ATP + Riboflavin => ADP + FMN  (cytosol)

3. ATP:FMN adenylyltransferase, EC 2.7.7.2
   ATP + FMN => PPi + FAD  (cytosol)

4. Riboflavin-5-phosphate phosphohydrolase (acid optimum), EC 3.1.3.2
   H2O + FMN => Phosphate + H+ + Riboflavin  (cytosol)

5. GTP 7,8-8,9-dihydrolase (pyrophosphate-forming), EC 3.5.4.25
   3 H2O + GTP => PPi + Formate + H+ + 2,5-Diamino-6-(5'-phosphoribosylamino)-4-pyrimidineone  (cytosol)

6. pyrimidine phosphatase, EC 3.1.3.-
   H2O + 5-Amino-6--5-phosphoribitylaminouracil => Phosphate + H+ + 4--1-D-Ribitylamino-5-aminouracil  (cytosol)

7. 3,4-Dihydroxy-2-butanone 4-phosphate synthase, EC 4.1.99.12
   D-Ribulose5-phosphate => Formate + H+ + 3-4-dihydroxy-2-butanone4-phosphate  (cytosol)